AGORA2 Escherichia coli O104 H4 str GOS2: Nucleotide interconversion
Organism: Escherichia coli O104 H4 str GOS2
86 reactions and 74 genes.

1. 2,3-Cyclic UMP 3-nucleotidohydrolase, EC 3.1.4.16
   2,3-cyclic UMP(1-) + H2O → 3-UMP(2-) + H+  (cytosol)
   Genes: IQC_RS0121360

2. 2,3-Cyclic CMP 3-nucleotidohydrolase, EC 3.1.4.16
   2,3-Cyclic CMP + H2O → 3-cmp + H+  (cytosol)
   Genes: IQC_RS0121360

3. 2,3-Cyclic AMP 3-nucleotidohydrolase, EC 3.1.4.16
   2,3-Cyclic AMP + H2O → 3-AMP(2-) + H+  (cytosol)
   Genes: IQC_RS0121360

4. 2,3-Cyclic GMP 3-nucleotidohydrolase, EC 3.1.4.16
   2,3-Cyclic GMP + H2O → 3-GMP + H+  (cytosol)
   Genes: IQC_RS0121360

5. Adenylate Kinase, EC 2.7.4.3
   AMP + ATP ⇌ 2 ADP  (cytosol)
   Genes: 1038927.5.2357_17.peg

6. Adentylate Kinase (GTP), EC 2.7.4.10, 2.7.4.4
   AMP + GTP ⇌ ADP + GDP  (cytosol)
   Genes: 1038927.5.2357_17.peg

7. Adenylate Cyclase, EC 4.6.1.1
   ATP → 3,5-cyclic AMP(1-) + Diphosphate  (cytosol)
   Genes: (IQC_RS0100715 or IQC_RS0109120 or WP_000281680.1) or (IQC_RS0109120 or WP_000281680.1 or IQC_RS0100715)

8. 3, 5-Cyclic-Nucleotide Phosphodiesterase, EC 3.1.4.17, 3.1.4.53
   3,5-cyclic AMP(1-) + H2O → AMP + H+  (cytosol)
   Genes: IQC_RS0101445

9. ADPribose Diphosphatase, EC 3.6.1.13
   ADPribose + H2O → AMP + 2 H+ + alpha-D-Ribose 5-phosphate  (cytosol)
   Genes: WP_000917117.1 or IQC_RS0101435

10. AMP nucleosidase, EC 3.2.2.4
   AMP + H2O → Adenine + alpha-D-Ribose 5-phosphate  (cytosol)
   Genes: IQC_RS0104670 or WP_001060231.1

11. adenine deaminase, EC 3.5.4.2
   Adenine + H2O + H+ → Hypoxanthine + Ammonium  (cytosol)
   Genes: WP_001065695.1 or IQC_RS0100805

12. hypoxanthine dehydrogenase, EC 1.17.1.4
   H2O + Hypoxanthine + NAD+ → H+ + NADH + Xanthine  (cytosol)
   Genes: IQC_RS0105270 or IQC_RS0121080 or IQC_RS0121075 or IQC_RS0121070

13. Purine-Nucleoside Phosphorylase (Xanthosine), EC 2.4.2.-, 2.4.2.1
   phosphate + xanthosine ⇌ alpha-D-Ribose 1-phosphate + Xanthine  (cytosol)
   Genes: IQC_RS0102365 or IQC_RS0116305 or (WP_000224877.1 or WP_000084573.1)

14. Purine-Nucleoside Phosphorylase (Adenosine), EC 2.4.2.1
   Adenosine + phosphate ⇌ Adenine + alpha-D-Ribose 1-phosphate  (cytosol)
   Genes: IQC_RS0102365 or IQC_RS0116305 or (WP_000224877.1 or WP_000084573.1)

15. Ap4A hydrolase, EC 3.6.1.41
   P(1),P(4)-bis(5-adenosyl) tetraphosphate(4-) + H2O → 2 ADP + 2 H+  (cytosol)
   Genes: IQC_RS0102690

16. 3, 5-Bisphosphate Nucleotidase, EC 3.1.3.7, 3.1.3.97
   H2O + adenosine 3,5-bismonophosphate(4-) → AMP + phosphate  (cytosol)
   Genes: IQC_RS0121365

17. 3,5-Cyclic-nucleotide 5-nucleotidohydrolase
   3,5-Cyclic nucleotide + H2O ⇌ Nucleoside 5-phosphate  (cytosol)
   Genes: IQC_RS0101445

18. ATPcytidine 5-Phosphotransferase, EC 2.7.1.213, 2.7.1.48
   ATP + Cytidine → ADP + CMP + H+  (cytosol)
   Genes: IQC_RS0109505 or WP_001295424.1 or (IQC_RS0117365 or WP_000808376.1)

19. cytidine kinase (GTP), EC 2.7.1.213, 2.7.1.48
   Cytidine + GTP → CMP + GDP + H+  (cytosol)
   Genes: IQC_RS0109505 or WP_001295424.1 or (IQC_RS0117365 or WP_000808376.1)

20. Cytidylate Kinase (CMP), EC 2.7.4.14, 2.7.4.25
   ATP + CMP ⇌ ADP + CDP  (cytosol)
   Genes: WP_000125016.1 or IQC_RS0103830

21. adenylate kinase (CTP)
   AMP + CTP ⇌ ADP + CDP  (cytosol)
   Genes: 1038927.5.2357_17.peg

22. Nucleoside-Diphosphate Kinase (ATP:CDP), EC 2.7.4.6
   ATP + CDP ⇌ ADP + CTP  (cytosol)
   Genes: IQC_RS0116840 or WP_000963837.1

23. dCTP deaminase, EC 3.5.4.13
   CTP + H2O + H+ → Ammonium + UTP  (cytosol)
   Genes: IQC_RS0109500 or WP_001234767.1

24. CTP Synthase (NH3), EC 6.3.4.2
   ATP + Ammonium + UTP → ADP + CTP + 2 H+ + phosphate  (cytosol)
   Genes: IQC_RS0117245 or (IQC_RS0115810 or WP_000207685.1)

25. ribonucleoside-triphosphate reductase (CTP), EC 1.17.4.2
   CTP + Reduced thioredoxin → dCTP + H2O + Oxidized thioredoxin  (cytosol)
   Genes: IQC_RS0121470

26. adenylate kinase (dCTP)
   AMP + dCTP ⇌ ADP + dCDP  (cytosol)
   Genes: 1038927.5.2357_17.peg

27. Cytidylate Kinase (dCMP), EC 2.7.4.13, 2.7.4.14, 2.7.4.25
   ATP + dCMP ⇌ ADP + dCDP  (cytosol)
   Genes: WP_000125016.1 or IQC_RS0103830

28. Nucleoside-Diphosphate Kinase (ATP:dCDP), EC 2.7.4.6
   ATP + dCDP ⇌ ADP + dCTP  (cytosol)
   Genes: IQC_RS0116840 or WP_000963837.1

29. dCTP deaminase, EC 3.5.4.13
   dCTP + H2O + H+ → dUTP + Ammonium  (cytosol)
   Genes: WP_001234767.1 or IQC_RS0109500

30. adenylate kinase (dUTP)
   AMP + dUTP ⇌ ADP + dUDP  (cytosol)
   Genes: 1038927.5.2357_17.peg

31. Nucleoside-Diphosphate Kinase (ATP:dUDP), EC 2.7.4.6
   ATP + dUDP ⇌ ADP + dUTP  (cytosol)
   Genes: IQC_RS0116840 or WP_000963837.1

32. ATP:dUMP Phosphotransferase, EC 3.2.1.18
   ATP + dUMP ⇌ ADP + dUDP  (cytosol)
   Genes: IQC_RS0112370 or WP_001295237.1 or IQC_RS0100020

33. UTPcytidine 5-phosphotransferase, EC 2.7.1.48
   Cytidine + UTP → CMP + H+ + UDP  (cytosol)
   Genes: IQC_RS0109505 or WP_001295424.1 or (IQC_RS0117365 or WP_000808376.1)

34. Nucleoside-Diphosphate Kinase (ATP:UDP), EC 2.7.4.6
   ATP + UDP ⇌ ADP + UTP  (cytosol)
   Genes: 1038927.5.3344_16.peg

35. ribonucleoside-triphosphate reductase (UTP), EC 1.17.4.2
   Reduced thioredoxin + UTP → dUTP + H2O + Oxidized thioredoxin  (cytosol)
   Genes: IQC_RS0121470

36. Uridine triphosphate:AMP phosphotransferase, EC 2.7.4.10
   AMP + UTP ⇌ ADP + UDP  (cytosol)
   Genes: 1038927.5.2357_17.peg

37. Ribonucleoside-Diphosphate Reductase (CDP), EC 1.17.4.1
   CDP + Reduced thioredoxin → dCDP + H2O + Oxidized thioredoxin  (cytosol)
   Genes: IQC_RS0105815 or (IQC_RS0117700 and IQC_RS0117695 and IQC_RS0117705) or IQC_RS0105820

38. Deoxyguanylate Kinase (dGMP:ATP), EC 2.7.4.12, 2.7.4.13, 2.7.4.8
   ATP + dGMP ⇌ ADP + dGDP  (cytosol)
   Genes: (IQC_RS0112370 or IQC_RS0100020 or WP_001295237.1) or (IQC_RS0112370 or IQC_RS0100020 or WP_001295237.1)

39. adenylate kinase (dGTP)
   AMP + dGTP ⇌ ADP + dGDP  (cytosol)
   Genes: 1038927.5.2357_17.peg

40. Nucleoside-Diphosphate Kinase (ATP:dGDP), EC 2.7.4.6
   ATP + dGDP ⇌ ADP + dGTP  (cytosol)
   Genes: IQC_RS0116840 or WP_000963837.1

41. Nucleoside triphosphate tripolyhydrolase, EC 3.1.5.1
   dGTP + H2O → Deoxyguanosine + triphosphate(5-)  (cytosol)
   Genes: WP_000057094.1

42. adenylate kinase (Inorganic triphosphate), EC 2.7.4.3
   AMP + triphosphate(5-) ⇌ ADP + Diphosphate  (cytosol)
   Genes: WP_001220233.1 or IQC_RS0111840

43. Deoxyuridine Kinase (ATP:Deoxyuridine), EC 2.7.1.145, 2.7.1.21
   ATP + Deoxyuridine → ADP + dUMP + H+  (cytosol)
   Genes: (IQC_RS0113565 or WP_000068079.1) or WP_001173673.1

44. Thymidylate Synthase, EC 2.1.1.45
   dUMP + 5,10-Methylenetetrahydrofolate → 7,8-Dihydrofolate + dTMP  (cytosol)
   Genes: 1038927.5.3474_20.peg

45. DTMP Kinase, EC 2.7.4.12, 2.7.4.13, 2.7.4.9
   ATP + dTMP → ADP + dTDP  (cytosol)
   Genes: IQC_RS0119260 or WP_001257000.1

46. adenylate kinase (dTTP)
   AMP + dTTP ⇌ ADP + dTDP  (cytosol)
   Genes: 1038927.5.2357_17.peg

47. Nucleoside-Diphosphate Kinase (ATP:dTDP), EC 2.7.4.6
   ATP + dTDP ⇌ ADP + dTTP  (cytosol)
   Genes: IQC_RS0116840 or WP_000963837.1

48. Deoxyuridine Phosphorylase, EC 2.4.2.1, 2.4.2.2, 2.4.2.3, 2.4.2.4
   Deoxyuridine + phosphate ⇌ 2-Deoxy-D-ribose 1-phosphate + uracil  (cytosol)
   Genes: IQC_RS0102365 or (WP_000084573.1 or WP_000224877.1)

49. guanosine-5-triphosphate,3-diphosphate diphosphatase, EC 3.6.1.40
   Guanosine 3-diphosphate 5-triphosphate + H2O → H+ + phosphate + Guanosine 3,5-bis(diphosphate)  (cytosol)
   Genes: IQC_RS0121235 or WP_001384924.1

50. guanosine-3,5-bis(diphosphate) 3-diphosphatase, EC 3.1.7.2
   H2O + Guanosine 3,5-bis(diphosphate) → GDP + Diphosphate  (cytosol)
   Genes: IQC_RS0117265 or IQC_RS0112380

51. Inosine hydrolase, EC 3.2.2.8
   H2O + Inosine → Hypoxanthine + D-ribose  (cytosol)
   Genes: IQC_RS0106150 or IQC_RS0102585

52. Nucleoside-Diphosphate Kinase (ATP:GDP), EC 2.7.4.6
   ATP + GDP ⇌ ADP + GTP  (cytosol)
   Genes: IQC_RS0116840 or WP_000963837.1

53. Nucleoside-Diphosphate Kinase (ATP:DIDP), EC 2.7.4.6
   ATP + dIDP ⇌ ADP + dITP(4-)  (cytosol)
   Genes: WP_000963837.1

54. ATP:nucleoside-phosphate phosphotransferase
   ATP + Nucleoside phosphate ⇌ ADP + Nucleoside diphosphate  (cytosol)
   Genes: IQC_RS0112370 or WP_001295237.1 or IQC_RS0100020

55. 5-Nucleotidase (dAMP), EC 3.1.3.5, 3.1.3.89
   dAMP(2-) + H2O → 2-deoxyadenosine + phosphate  (cytosol)
   Genes: IQC_RS0111870

56. Deoxyadenosine Deaminase, EC 3.5.4.4
   2-deoxyadenosine + H2O + H+ → Deoxyinosine + Ammonium  (cytosol)
   Genes: IQC_RS0122660 or WP_000567490.1

57. 5-Nucleotidase (AMP), EC 3.1.3.5
   AMP + H2O → Adenosine + phosphate  (cytosol)
   Genes: IQC_RS0111870

58. Adenosine Kinase, EC 2.7.1.20, 2.7.1.74
   Adenosine + ATP → ADP + AMP + H+  (cytosol)
   Genes: WP_001269527.1 or IQC_RS0102940

59. 5-Nucleotidase (dGMP), EC 3.1.3.5, 3.1.3.89
   dGMP + H2O → Deoxyguanosine + phosphate  (cytosol)
   Genes: IQC_RS0111870

60. 3, 5-Cyclic-Nucleotide Phosphodiesterase, EC 3.1.4.17, 3.1.4.35
   3,5-cyclic GMP(1-) + H2O → GMP + H+  (cytosol)
   Genes: IQC_RS0101445

61. Guanylate Kinase (GMP:ATP), EC 2.7.4.8
   ATP + GMP ⇌ ADP + GDP  (cytosol)
   Genes: (IQC_RS0112370 or IQC_RS0100020 or WP_001295237.1) or (WP_001295237.1 or IQC_RS0100020 or IQC_RS0112370)

62. guanylate kinase (GMPdATP), EC 2.7.4.8
   dATP + GMP ⇌ dADP + GDP  (cytosol)
   Genes: IQC_RS0112370 or IQC_RS0100020 or WP_001295237.1

63. adenylate kinase (dATP)
   AMP + dATP ⇌ ADP + dADP  (cytosol)
   Genes: 1038927.5.2357_17.peg

64. Nucleoside-Diphosphate Kinase (ATP:dADP), EC 2.7.4.6
   ATP + dADP ⇌ ADP + dATP  (cytosol)
   Genes: IQC_RS0116840 or WP_000963837.1

65. ATP:AMP Phosphotransferase Ec:2.7.4.11
   ATP + dAMP(2-) ⇌ ADP + dADP  (cytosol)
   Genes: WP_001220233.1 or IQC_RS0111840

66. GMP Reductase, EC 1.7.1.7
   GMP + 2 H+ + NADPH → IMP + NADP+ + Ammonium  (cytosol)
   Genes: 1038927.5.587.peg

67. Adenylosuccinate Synthase, EC 6.3.4.4
   L-aspartate + GTP + IMP → N6-(1,2-Dicarboxyethyl)-AMP + GDP + 2 H+ + phosphate  (cytosol)
   Genes: 1038927.5.2521.peg

68. IMP Dehydrogenase, EC 1.1.1.205
   H2O + IMP + NAD+ → H+ + NADH + Xanthosine 5-phosphate  (cytosol)
   Genes: 1038927.5.3332_19.peg

69. GMP Synthase, EC 6.3.5.2
   ATP + L-glutamine + H2O + Xanthosine 5-phosphate → AMP + L-glutamate + GMP + 2 H+ + Diphosphate  (cytosol)
   Genes: 1038927.5.3333_17.peg

70. 5-Nucleotidase (GMP), EC 3.1.3.5
   GMP + H2O → Guanosine + phosphate  (cytosol)
   Genes: IQC_RS0111870

71. Guanosine ribohydrolase, EC 3.2.2.1
   Guanosine + H2O → Guanine + D-ribose  (cytosol)
   Genes: IQC_RS0106150 or IQC_RS0102585

72. guanosine kinase, EC 2.7.1.73
   ATP + Guanosine → ADP + GMP + H+  (cytosol)
   Genes: IQC_RS0111855

73. Guanosine Aminohydrolase, EC 3.5.4.15
   Guanosine + H2O + H+ ⇌ Ammonium + xanthosine  (cytosol)
   Genes: IQC_RS0111000

74. Xanthosine hydrolase, EC 3.2.2.8
   H2O + xanthosine → D-ribose + Xanthine  (cytosol)
   Genes: IQC_RS0102585 or IQC_RS0106150

75. 5-Nucleotidase (XMP), EC 3.1.3.5
   H2O + Xanthosine 5-phosphate → phosphate + xanthosine  (cytosol)
   Genes: IQC_RS0111870

76. Ribonucleoside-Diphosphate Reductase (ADP), EC 1.17.4.1
   ADP + Reduced thioredoxin → dADP + H2O + Oxidized thioredoxin  (cytosol)
   Genes: IQC_RS0105815 or (IQC_RS0117700 and IQC_RS0117705 and IQC_RS0117695) or IQC_RS0105820

77. Ribonucleoside-Diphosphate Reductase (GDP), EC 1.17.4.1
   GDP + Reduced thioredoxin → dGDP + H2O + Oxidized thioredoxin  (cytosol)
   Genes: IQC_RS0105815 or (IQC_RS0117700 and IQC_RS0117695 and IQC_RS0117705) or IQC_RS0105820

78. Ribonucleoside-Diphosphate Reductase (UDP), EC 1.17.4.1
   Reduced thioredoxin + UDP → dUDP + H2O + Oxidized thioredoxin  (cytosol)
   Genes: IQC_RS0105815 or (IQC_RS0117705 and IQC_RS0117695 and IQC_RS0117700) or IQC_RS0105820

79. ribonucleoside-triphosphate reductase (ATP), EC 1.17.4.2
   ATP + Reduced thioredoxin → dATP + H2O + Oxidized thioredoxin  (cytosol)
   Genes: IQC_RS0121470

80. ribonucleoside-triphosphate reductase (GTP), EC 1.17.4.2
   GTP + Reduced thioredoxin → dGTP + H2O + Oxidized thioredoxin  (cytosol)
   Genes: IQC_RS0121470

81. Sulfate Adenylyltransferase, EC 2.7.7.4
   ATP + H+ + sulfate → 5-adenylyl sulfate(2-) + Diphosphate  (cytosol)
   Genes: 1038927.5.4704_9.peg or 1038927.5.4705_10.peg

82. Adenylyl-Sulfate Kinase, EC 2.7.1.25
   5-adenylyl sulfate(2-) + ATP → ADP + H+ + Phosphoadenosine phosphosulfate  (cytosol)
   Genes: 1038927.5.4703.peg

83. Thymidine Kinase (ATP:Thymidine), EC 2.7.1.145, 2.7.1.21
   ATP + Thymidine → ADP + dTMP + H+  (cytosol)
   Genes: (WP_000068079.1 or IQC_RS0113565) or WP_001173673.1

84. UMP Kinase, EC 2.7.4.14, 2.7.4.22, 2.7.4.4
   ATP + UMP ⇌ ADP + UDP  (cytosol)
   Genes: (IQC_RS0111840 or WP_001220233.1) or (IQC_RS0112370 or WP_001295237.1 or IQC_RS0100020)

85. ITPcytidine 5-phosphotransferase, EC 2.7.4.14
   Cytidine + ITP(3-) → CMP + H+ + IDP(3-)  (cytosol)
   Genes: (WP_000125016.1 or IQC_RS0103830) or (WP_000808376.1 or IQC_RS0117365)

86. Nucleoside-Diphosphate Kinase (ATP:IDP), EC 2.7.4.6
   ATP + IDP(3-) ⇌ ADP + ITP(3-)  (cytosol)
   Genes: IQC_RS0116840 or WP_000963837.1

Genes: IQC_RS0121360, WP_001065695.1, IQC_RS0100805, 1038927.5.2357_17.peg, WP_001220233.1, IQC_RS0111840, IQC_RS0100715, IQC_RS0109120, WP_000281680.1, WP_001269527.1, IQC_RS0102940, WP_000917117.1, IQC_RS0101435, 1038927.5.4703.peg, 1038927.5.2521.peg, IQC_RS0104670, WP_001060231.1, IQC_RS0102690, IQC_RS0121365, IQC_RS0101445, IQC_RS0117245, IQC_RS0115810, WP_000207685.1, IQC_RS0109505, WP_001295424.1, IQC_RS0117365, WP_000808376.1, WP_000125016.1, IQC_RS0103830, IQC_RS0122660, WP_000567490.1, WP_001234767.1, IQC_RS0109500, IQC_RS0112370, IQC_RS0100020, WP_001295237.1, IQC_RS0119260, WP_001257000.1, IQC_RS0113565, WP_000068079.1, WP_001173673.1, IQC_RS0102365, WP_000084573.1, WP_000224877.1, 1038927.5.587.peg, 1038927.5.3333_17.peg, IQC_RS0106150, IQC_RS0102585, IQC_RS0111855, IQC_RS0121235, WP_001384924.1, IQC_RS0105270, IQC_RS0121080, IQC_RS0121075, IQC_RS0121070, 1038927.5.3332_19.peg, IQC_RS0116840, WP_000963837.1, 1038927.5.3344_16.peg, IQC_RS0111870, WP_000057094.1, IQC_RS0117265, IQC_RS0112380, IQC_RS0116305, IQC_RS0105815, IQC_RS0117700, IQC_RS0117705, IQC_RS0117695, IQC_RS0105820, IQC_RS0121470, 1038927.5.4704_9.peg, 1038927.5.4705_10.peg, 1038927.5.3474_20.peg, IQC_RS0111000